Cardiolipin Biosynthesis CL(10:0/16:0/23:1(11Z)/23:1(9Z)) (PW005324)

Organism: Saccharomyces cerevisiae S288C
Source: YMDB

Proteins:
Probable 1-acyl-sn-glycerol-3-phosphate acyltransferase (SLC1, YDL052C, P33333); Glycerol-3-phosphate O-acyltransferase 1 (GPT1, YBL011W, P32784); Glycerol-3-phosphate O-acyltransferase 2 (GPT2, YKR067W, P36148); Lysophospholipid acyltransferase (ALE1, YOR175C, Q08548); CDP-diacylglycerol--glycerol-3-phosphate 3-phosphatidyltransferase (PGS1, YCL004W, P25578); Phosphatidate cytidylyltransferase (CDS1, YBR029C, P38221); Cardiolipin synthase (CRD1, YDL142C, Q07560); Lipase 5 (TGL5, YOR081C, Q12043); Lipase 4 (TGL4, YKR089C, P36165); Phosphatidylglycerophosphatase GEP4, mitochondrial (GEP4, YHR100C, P38812); Taz1p (N1NWI7); Cld1p (N1P9W4); Mitochondrial distribution and morphology protein 35 (MDM35, YKL053C-A, O60200); Mitochondrial distribution and morphology protein 10 (MDM10, YAL010C, P18409); Maintenance of mitochondrial morphology protein 1 (MMM1, YLL006W, P41800); Mitochondrial distribution and morphology protein 34 (MDM34, YGL219C, P53083); Phosphatidate cytidylyltransferase, mitochondrial (TAM41, YGR046W, P53230); Protein UPS1, mitochondrial (UPS1, YLR193C, Q05776); Lysophosphatidic acid:oleoyl-CoA acyltransferase 1 (LOA1, YPR139C, Q06508); Mitochondrial distribution and morphology protein 12 (MDM12, YOL009C, Q92328)

Metabolites:
Coenzyme A; Glycerol 3-phosphate; Pyrophosphate; LPA(16:0/0:0); Cytidine triphosphate; Palmityl-CoA; Dihydroxyacetone phosphate; Cytidine monophosphate; NADPH; NADP; hexadec-2-enoyl-CoA; palmitoyl-CoA; hydron; water; phosphate; PA(16:0/16:1(9Z)); CL(10:0/16:0/23:1(11Z)/23:1(9Z)); 1-MLCL(0:0/16:0/16:0/16:0); 2-MLCL(16:0/16:0/16:0/0:0); CDP-DG(10:0/16:0); CDP-DG(23:1(11Z)/23:1(9Z)); PA(10:0/16:0); PGP(16:0/16:0); PG(16:0/16:0); Glycerone phosphate

Reactions of these enzymes among the pathway's metabolites:
1. PA(10:0/16:0) + Hydrogen Ion + Cytidine triphosphate => Pyrophosphate + CDP-DG(10:0/16:0); enzyme: Phosphatidate cytidylyltransferase (CDS1), Phosphatidate cytidylyltransferase, mitochondrial (TAM41)
2. CDP-DG(10:0/16:0) + Glycerol 3-phosphate => PGP(16:0/16:0) + Hydrogen Ion + Cytidine monophosphate; enzyme: CDP-diacylglycerol--glycerol-3-phosphate 3-phosphatidyltransferase (PGS1)
3. PGP(16:0/16:0) + water => phosphate + PG(16:0/16:0); enzyme: Phosphatidylglycerophosphatase GEP4, mitochondrial (GEP4)
4. PG(16:0/16:0) + CDP-DG(23:1(11Z)/23:1(9Z)) => Cytidine monophosphate + Hydrogen Ion + CL(10:0/16:0/23:1(11Z)/23:1(9Z)); enzyme: Cardiolipin synthase (CRD1)
5. CL(10:0/16:0/23:1(11Z)/23:1(9Z)) => 1-MLCL(0:0/16:0/16:0/16:0); enzyme: Cld1p (N1P9W4)
6. 2-MLCL(16:0/16:0/16:0/0:0) => CL(10:0/16:0/23:1(11Z)/23:1(9Z)); enzyme: Taz1p (N1NWI7)